ecModel_batch (SysBioChalmers/EnzymeConstrained_humanModels): Fatty acid oxidation (part 4 of 8)
Organism: Homo sapiens
1254 reactions and 59 genes.

519. Fatty Acid Beta Oxidation (C16->C14), Peroxisomal (arm)
   CoA + H2O + NAD+ + O2 + palmitoyl-CoA → pmet_FAOXC16C14x  (peroxisome)
   Genes: ACAA1 or EHHADH or HSD17B4 or ACOX1

520. Fatty Acid Beta Oxidation (C16->C14), Peroxisomal (No1)
   1.8769e-05 prot_P09110 [extracellular] + pmet_FAOXC16C14x [peroxisome] → acetyl-CoA [peroxisome] + H+ [peroxisome] + H2O2 [peroxisome] + myristoyl-CoA [peroxisome] + NADH [peroxisome]
   Genes: ACAA1

521. Fatty Acid Beta Oxidation (C14->C12), Peroxisomal (arm)
   CoA + H2O + myristoyl-CoA + NAD+ + O2 → pmet_FAOXC14C12x  (peroxisome)
   Genes: ACAA1 or EHHADH or HSD17B4 or ACOX1

522. Fatty Acid Beta Oxidation (C14->C12), Peroxisomal (No1)
   1.8769e-05 prot_P09110 [extracellular] + pmet_FAOXC14C12x [peroxisome] → acetyl-CoA [peroxisome] + H+ [peroxisome] + H2O2 [peroxisome] + lauroyl-CoA [peroxisome] + NADH [peroxisome]
   Genes: ACAA1

523. Fatty Acid Beta Oxidation (C12->C10), Peroxisomal (arm)
   CoA + H2O + lauroyl-CoA + NAD+ + O2 → pmet_FAOXC12C10x  (peroxisome)
   Genes: ACAA1 or EHHADH or HSD17B4 or ACOX1

524. Fatty Acid Beta Oxidation (C12->C10), Peroxisomal (No1)
   1.8769e-05 prot_P09110 [extracellular] + pmet_FAOXC12C10x [peroxisome] → acetyl-CoA [peroxisome] + decanoyl-CoA [peroxisome] + H+ [peroxisome] + H2O2 [peroxisome] + NADH [peroxisome]
   Genes: ACAA1

525. Fatty Acid Beta Oxidation (C10->C8), Peroxisomal (arm)
   CoA + decanoyl-CoA + H2O + NAD+ + O2 → pmet_FAOXC10C8x  (peroxisome)
   Genes: ACAA1 or EHHADH or HSD17B4 or ACOX1

526. Fatty Acid Beta Oxidation (C10->C8), Peroxisomal (No1)
   1.8769e-05 prot_P09110 [extracellular] + pmet_FAOXC10C8x [peroxisome] → acetyl-CoA [peroxisome] + H+ [peroxisome] + H2O2 [peroxisome] + NADH [peroxisome] + octanoyl-CoA [peroxisome]
   Genes: ACAA1

527. Fatty Acid Beta Oxidation (C10->C8), Peroxisomal (No2)
   1.5288e-07 prot_Q08426 [extracellular] + pmet_FAOXC10C8x [peroxisome] → acetyl-CoA [peroxisome] + H+ [peroxisome] + H2O2 [peroxisome] + NADH [peroxisome] + octanoyl-CoA [peroxisome]
   Genes: EHHADH

528. Fatty Acid Beta Oxidation (C10->C8), Peroxisomal (No3)
   1.4172e-06 prot_P51659 [extracellular] + pmet_FAOXC10C8x [peroxisome] → acetyl-CoA [peroxisome] + H+ [peroxisome] + H2O2 [peroxisome] + NADH [peroxisome] + octanoyl-CoA [peroxisome]
   Genes: HSD17B4

529. Fatty Acid Beta Oxidation (C10->C8), Peroxisomal (No4)
   0.00018155 prot_Q15067 [extracellular] + pmet_FAOXC10C8x [peroxisome] → acetyl-CoA [peroxisome] + H+ [peroxisome] + H2O2 [peroxisome] + NADH [peroxisome] + octanoyl-CoA [peroxisome]
   Genes: ACOX1

530. Fatty Acid Beta Oxidation (C12->C10), Peroxisomal (No2)
   1.5288e-07 prot_Q08426 [extracellular] + pmet_FAOXC12C10x [peroxisome] → acetyl-CoA [peroxisome] + decanoyl-CoA [peroxisome] + H+ [peroxisome] + H2O2 [peroxisome] + NADH [peroxisome]
   Genes: EHHADH

531. Fatty Acid Beta Oxidation (C12->C10), Peroxisomal (No3)
   1.4172e-06 prot_P51659 [extracellular] + pmet_FAOXC12C10x [peroxisome] → acetyl-CoA [peroxisome] + decanoyl-CoA [peroxisome] + H+ [peroxisome] + H2O2 [peroxisome] + NADH [peroxisome]
   Genes: HSD17B4

532. Fatty Acid Beta Oxidation (C12->C10), Peroxisomal (No4)
   12.8601 prot_Q15067 [extracellular] + pmet_FAOXC12C10x [peroxisome] → acetyl-CoA [peroxisome] + decanoyl-CoA [peroxisome] + H+ [peroxisome] + H2O2 [peroxisome] + NADH [peroxisome]
   Genes: ACOX1

533. Fatty Acid Beta Oxidation (C14->C12), Peroxisomal (No2)
   1.5288e-07 prot_Q08426 [extracellular] + pmet_FAOXC14C12x [peroxisome] → acetyl-CoA [peroxisome] + H+ [peroxisome] + H2O2 [peroxisome] + lauroyl-CoA [peroxisome] + NADH [peroxisome]
   Genes: EHHADH

534. Fatty Acid Beta Oxidation (C14->C12), Peroxisomal (No3)
   1.4172e-06 prot_P51659 [extracellular] + pmet_FAOXC14C12x [peroxisome] → acetyl-CoA [peroxisome] + H+ [peroxisome] + H2O2 [peroxisome] + lauroyl-CoA [peroxisome] + NADH [peroxisome]
   Genes: HSD17B4

535. Fatty Acid Beta Oxidation (C14->C12), Peroxisomal (No4)
   12.8601 prot_Q15067 [extracellular] + pmet_FAOXC14C12x [peroxisome] → acetyl-CoA [peroxisome] + H+ [peroxisome] + H2O2 [peroxisome] + lauroyl-CoA [peroxisome] + NADH [peroxisome]
   Genes: ACOX1

536. Fatty Acid Beta Oxidation (C16->C14), Peroxisomal (No2)
   1.5288e-07 prot_Q08426 [extracellular] + pmet_FAOXC16C14x [peroxisome] → acetyl-CoA [peroxisome] + H+ [peroxisome] + H2O2 [peroxisome] + myristoyl-CoA [peroxisome] + NADH [peroxisome]
   Genes: EHHADH

537. Fatty Acid Beta Oxidation (C16->C14), Peroxisomal (No3)
   1.4172e-06 prot_P51659 [extracellular] + pmet_FAOXC16C14x [peroxisome] → acetyl-CoA [peroxisome] + H+ [peroxisome] + H2O2 [peroxisome] + myristoyl-CoA [peroxisome] + NADH [peroxisome]
   Genes: HSD17B4

538. Fatty Acid Beta Oxidation (C16->C14), Peroxisomal (No4)
   3.5613e-06 prot_Q15067 [extracellular] + pmet_FAOXC16C14x [peroxisome] → acetyl-CoA [peroxisome] + H+ [peroxisome] + H2O2 [peroxisome] + myristoyl-CoA [peroxisome] + NADH [peroxisome]
   Genes: ACOX1

539. Palmitoyl Coenzyme A:L-Carnitine O-Palmitoyltransferase (reversible) (No2)
   0.0057438 prot_P23786 [extracellular] + pmet_r0437_REV [peroxisome] → L-carnitine [peroxisome] + palmitoyl-CoA [peroxisome]
   Genes: CPT2

540. Palmitoyl Coenzyme A:L-Carnitine O-Palmitoyltransferase (No2)
   0.0057438 prot_P23786 [extracellular] + pmet_r0437 [peroxisome] → CoA [peroxisome] + L-palmitoylcarnitine [peroxisome]
   Genes: CPT2

541. Carnitine Dimethyl Nonanoyl Transferase, Revsible, Peroxisomal (reversible) (No2)
   7.215e-06 prot_P43155 [extracellular] + pmet_CSNAT2x_REV [peroxisome] → L-carnitine [peroxisome] + 4,8 Dimethylnonanoyl Coenzyme A [peroxisome]
   Genes: CRAT

542. Carnitine Dimethyl Nonanoyl Transferase, Revsible, Peroxisomal (No2)
   7.215e-06 prot_P43155 [extracellular] + pmet_CSNAT2x [peroxisome] → CoA [peroxisome] + 4,8-dimethylnonanoylcarnitine [peroxisome]
   Genes: CRAT

543. Fatty Acid Beta Oxidation (C6Dc->C4Dc), Peroxisomal (No2)
   1.5288e-07 prot_Q08426 [extracellular] + pmet_FAOXC6DCC4DCx [peroxisome] → acetyl-CoA [peroxisome] + H+ [peroxisome] + H2O2 [peroxisome] + NADH [peroxisome] + succinyl-CoA [peroxisome]
   Genes: EHHADH

544. Fatty Acid Beta Oxidation (C6Dc->C4Dc), Peroxisomal (No3)
   1.4172e-06 prot_P51659 [extracellular] + pmet_FAOXC6DCC4DCx [peroxisome] → acetyl-CoA [peroxisome] + H+ [peroxisome] + H2O2 [peroxisome] + NADH [peroxisome] + succinyl-CoA [peroxisome]
   Genes: HSD17B4

545. Fatty Acid Beta Oxidation (C6Dc->C4Dc), Peroxisomal (No4)
   12.8601 prot_Q15067 [extracellular] + pmet_FAOXC6DCC4DCx [peroxisome] → acetyl-CoA [peroxisome] + H+ [peroxisome] + H2O2 [peroxisome] + NADH [peroxisome] + succinyl-CoA [peroxisome]
   Genes: ACOX1

546. Fatty Acid Beta Oxidation (C8Dc->C6Dc), Peroxisomal (No2)
   1.5288e-07 prot_Q08426 [extracellular] + pmet_FAOXC8DCC6DCx [peroxisome] → acetyl-CoA [peroxisome] + H+ [peroxisome] + H2O2 [peroxisome] + NADH [peroxisome] + Adipoyl Coenzyme A [peroxisome]
   Genes: EHHADH

547. Fatty Acid Beta Oxidation (C8Dc->C6Dc), Peroxisomal (No3)
   1.4172e-06 prot_P51659 [extracellular] + pmet_FAOXC8DCC6DCx [peroxisome] → acetyl-CoA [peroxisome] + H+ [peroxisome] + H2O2 [peroxisome] + NADH [peroxisome] + Adipoyl Coenzyme A [peroxisome]
   Genes: HSD17B4

548. Fatty Acid Beta Oxidation (C8Dc->C6Dc), Peroxisomal (No4)
   12.8601 prot_Q15067 [extracellular] + pmet_FAOXC8DCC6DCx [peroxisome] → acetyl-CoA [peroxisome] + H+ [peroxisome] + H2O2 [peroxisome] + NADH [peroxisome] + Adipoyl Coenzyme A [peroxisome]
   Genes: ACOX1

549. Fatty Acid Beta Oxidation (C10Dc->C8Dc) (No2)
   1.5288e-07 prot_Q08426 [extracellular] + pmet_FAOXC10DCC8DCx [peroxisome] → acetyl-CoA [peroxisome] + H+ [peroxisome] + H2O2 [peroxisome] + NADH [peroxisome] + Suberyl Coenzyme A [peroxisome]
   Genes: EHHADH

550. Fatty Acid Beta Oxidation (C10Dc->C8Dc) (No3)
   1.4172e-06 prot_P51659 [extracellular] + pmet_FAOXC10DCC8DCx [peroxisome] → acetyl-CoA [peroxisome] + H+ [peroxisome] + H2O2 [peroxisome] + NADH [peroxisome] + Suberyl Coenzyme A [peroxisome]
   Genes: HSD17B4

551. Fatty Acid Beta Oxidation (C10Dc->C8Dc) (No4)
   12.8601 prot_Q15067 [extracellular] + pmet_FAOXC10DCC8DCx [peroxisome] → acetyl-CoA [peroxisome] + H+ [peroxisome] + H2O2 [peroxisome] + NADH [peroxisome] + Suberyl Coenzyme A [peroxisome]
   Genes: ACOX1

552. Fatty Acid Beta Oxidation (C12Dc->C10Dc), Peroxisomal (No2)
   1.5288e-07 prot_Q08426 [extracellular] + pmet_FAOXC12DCC10DCx [peroxisome] → acetyl-CoA [peroxisome] + H+ [peroxisome] + H2O2 [peroxisome] + NADH [peroxisome] + Sebacoyl Coenzyme A [peroxisome]
   Genes: EHHADH

553. Fatty Acid Beta Oxidation (C12Dc->C10Dc), Peroxisomal (No3)
   1.4172e-06 prot_P51659 [extracellular] + pmet_FAOXC12DCC10DCx [peroxisome] → acetyl-CoA [peroxisome] + H+ [peroxisome] + H2O2 [peroxisome] + NADH [peroxisome] + Sebacoyl Coenzyme A [peroxisome]
   Genes: HSD17B4

554. Fatty Acid Beta Oxidation (C12Dc->C10Dc), Peroxisomal (No4)
   12.8601 prot_Q15067 [extracellular] + pmet_FAOXC12DCC10DCx [peroxisome] → acetyl-CoA [peroxisome] + H+ [peroxisome] + H2O2 [peroxisome] + NADH [peroxisome] + Sebacoyl Coenzyme A [peroxisome]
   Genes: ACOX1

555. Fatty Acid Beta Oxidation (C14Dc->C12Dc), Peroxisomal (No2)
   1.5288e-07 prot_Q08426 [extracellular] + pmet_FAOXC14DCC12DCx [peroxisome] → acetyl-CoA [peroxisome] + H+ [peroxisome] + H2O2 [peroxisome] + NADH [peroxisome] + Dodecanedioyl Coenzyme A [peroxisome]
   Genes: EHHADH

556. Fatty Acid Beta Oxidation (C14Dc->C12Dc), Peroxisomal (No3)
   1.4172e-06 prot_P51659 [extracellular] + pmet_FAOXC14DCC12DCx [peroxisome] → acetyl-CoA [peroxisome] + H+ [peroxisome] + H2O2 [peroxisome] + NADH [peroxisome] + Dodecanedioyl Coenzyme A [peroxisome]
   Genes: HSD17B4

557. Fatty Acid Beta Oxidation (C14Dc->C12Dc), Peroxisomal (No4)
   12.8601 prot_Q15067 [extracellular] + pmet_FAOXC14DCC12DCx [peroxisome] → acetyl-CoA [peroxisome] + H+ [peroxisome] + H2O2 [peroxisome] + NADH [peroxisome] + Dodecanedioyl Coenzyme A [peroxisome]
   Genes: ACOX1

558. Fatty Acid Beta Oxidation (C16Dc->C14Dc), Peroxisomal (No2)
   1.5288e-07 prot_Q08426 [extracellular] + pmet_FAOXC16DCC14DCx [peroxisome] → acetyl-CoA [peroxisome] + H+ [peroxisome] + H2O2 [peroxisome] + NADH [peroxisome] + Tetradecanedioyl Coenzyme A [peroxisome]
   Genes: EHHADH

559. Fatty Acid Beta Oxidation (C16Dc->C14Dc), Peroxisomal (No3)
   1.4172e-06 prot_P51659 [extracellular] + pmet_FAOXC16DCC14DCx [peroxisome] → acetyl-CoA [peroxisome] + H+ [peroxisome] + H2O2 [peroxisome] + NADH [peroxisome] + Tetradecanedioyl Coenzyme A [peroxisome]
   Genes: HSD17B4

560. Fatty Acid Beta Oxidation (C16Dc->C14Dc), Peroxisomal (No4)
   12.8601 prot_Q15067 [extracellular] + pmet_FAOXC16DCC14DCx [peroxisome] → acetyl-CoA [peroxisome] + H+ [peroxisome] + H2O2 [peroxisome] + NADH [peroxisome] + Tetradecanedioyl Coenzyme A [peroxisome]
   Genes: ACOX1

561. Production of Hexadecanedioylcarnitine (reversible) (No2)
   0.0057438 prot_Q8TCG5 [extracellular] + pmet_C16DCc_REV [cytosol] → L-carnitine [cytosol] + Hexadecanedioyl Coenzyme A [cytosol]
   Genes: CPT1C

562. Production of Hexadecanedioylcarnitine (reversible) (No3)
   0.0057438 prot_Q92523 [extracellular] + pmet_C16DCc_REV [cytosol] → L-carnitine [cytosol] + Hexadecanedioyl Coenzyme A [cytosol]
   Genes: CPT1B

563. Production of Hexadecanedioylcarnitine (No2)
   0.0057438 prot_Q8TCG5 [extracellular] + pmet_C16DCc [cytosol] → CoA [cytosol] + Hexadecanedioic Acid Mono-L-Carnitine Ester [cytosol]
   Genes: CPT1C

564. Production of Hexadecanedioylcarnitine (No3)
   0.0057438 prot_Q92523 [extracellular] + pmet_C16DCc [cytosol] → CoA [cytosol] + Hexadecanedioic Acid Mono-L-Carnitine Ester [cytosol]
   Genes: CPT1B

565. Production of 3-Hydroxy Hexadecadienoyl Carnitine (reversible) (No2)
   0.0057438 prot_Q8TCG5 [extracellular] + pmet_C162OHc_REV [cytosol] → L-carnitine [cytosol] + 3-Hydroxy Trans7,10-Hexadecadienoyl Coenzyme A [cytosol]
   Genes: CPT1C

566. Production of 3-Hydroxy Hexadecadienoyl Carnitine (reversible) (No3)
   0.0057438 prot_Q92523 [extracellular] + pmet_C162OHc_REV [cytosol] → L-carnitine [cytosol] + 3-Hydroxy Trans7,10-Hexadecadienoyl Coenzyme A [cytosol]
   Genes: CPT1B

567. Production of 3-Hydroxy Hexadecadienoyl Carnitine (No2)
   0.0057438 prot_Q8TCG5 [extracellular] + pmet_C162OHc [cytosol] → CoA [cytosol] + 3-Hydroxy Trans7,10-Hexadecadienoyl Carnitine [cytosol]
   Genes: CPT1C

568. Production of 3-Hydroxy Hexadecadienoyl Carnitine (No3)
   0.0057438 prot_Q92523 [extracellular] + pmet_C162OHc [cytosol] → CoA [cytosol] + 3-Hydroxy Trans7,10-Hexadecadienoyl Carnitine [cytosol]
   Genes: CPT1B

569. Production of 3-Hydroxyhexadecenoylcarnitine (reversible) (No2)
   0.0057438 prot_Q8TCG5 [extracellular] + pmet_C161OHc_REV [cytosol] → L-carnitine [cytosol] + 3-Hydroxyhexadecenoyl Coenzyme A [cytosol]
   Genes: CPT1C

570. Production of 3-Hydroxyhexadecenoylcarnitine (reversible) (No3)
   0.0057438 prot_Q92523 [extracellular] + pmet_C161OHc_REV [cytosol] → L-carnitine [cytosol] + 3-Hydroxyhexadecenoyl Coenzyme A [cytosol]
   Genes: CPT1B

571. Production of 3-Hydroxyhexadecenoylcarnitine (No2)
   0.0057438 prot_Q8TCG5 [extracellular] + pmet_C161OHc [cytosol] → CoA [cytosol] + 3-Hydroxyhexadecenoylcarnitine [cytosol]
   Genes: CPT1C

572. Production of 3-Hydroxyhexadecenoylcarnitine (No3)
   0.0057438 prot_Q92523 [extracellular] + pmet_C161OHc [cytosol] → CoA [cytosol] + 3-Hydroxyhexadecenoylcarnitine [cytosol]
   Genes: CPT1B

573. Production of 3-Hydroxytetradecanoylcarnitine (reversible) (No2)
   0.0057438 prot_Q8TCG5 [extracellular] + pmet_C14OHc_REV [cytosol] → L-carnitine [cytosol] + (S)-3-hydroxytetradecanoyl-CoA [cytosol]
   Genes: CPT1C

574. Production of 3-Hydroxytetradecanoylcarnitine (reversible) (No3)
   0.0057438 prot_Q92523 [extracellular] + pmet_C14OHc_REV [cytosol] → L-carnitine [cytosol] + (S)-3-hydroxytetradecanoyl-CoA [cytosol]
   Genes: CPT1B

575. Production of 3-Hydroxytetradecanoylcarnitine (No2)
   0.0057438 prot_Q8TCG5 [extracellular] + pmet_C14OHc [cytosol] → CoA [cytosol] + 3-Hydroxy-Tetradecanoyl Carnitine [cytosol]
   Genes: CPT1C

576. Production of 3-Hydroxytetradecanoylcarnitine (No3)
   0.0057438 prot_Q92523 [extracellular] + pmet_C14OHc [cytosol] → CoA [cytosol] + 3-Hydroxy-Tetradecanoyl Carnitine [cytosol]
   Genes: CPT1B

577. Production of 3-Hydroxytetradeca Dienoyl Carnitine (reversible) (No2)
   0.0057438 prot_Q8TCG5 [extracellular] + pmet_C142OHc_REV [cytosol] → L-carnitine [cytosol] + 3-Hydroxy Trans5,8Tetradecadienoyl Coenzyme A [cytosol]
   Genes: CPT1C

578. Production of 3-Hydroxytetradeca Dienoyl Carnitine (reversible) (No3)
   0.0057438 prot_Q92523 [extracellular] + pmet_C142OHc_REV [cytosol] → L-carnitine [cytosol] + 3-Hydroxy Trans5,8Tetradecadienoyl Coenzyme A [cytosol]
   Genes: CPT1B

579. Production of 3-Hydroxytetradeca Dienoyl Carnitine (No2)
   0.0057438 prot_Q8TCG5 [extracellular] + pmet_C142OHc [cytosol] → CoA [cytosol] + 3-Hydroxy Trans5,8Tetradecadienoyl Carnitine [cytosol]
   Genes: CPT1C

580. Production of 3-Hydroxytetradeca Dienoyl Carnitine (No3)
   0.0057438 prot_Q92523 [extracellular] + pmet_C142OHc [cytosol] → CoA [cytosol] + 3-Hydroxy Trans5,8Tetradecadienoyl Carnitine [cytosol]
   Genes: CPT1B

581. Production of Tetradecadienoylcarnitine (reversible) (No2)
   0.0057438 prot_Q8TCG5 [extracellular] + pmet_C142CPT1_REV [cytosol] → L-carnitine [cytosol] + Tetradecadienoyl Coenzyme A [cytosol]
   Genes: CPT1C

582. Production of Tetradecadienoylcarnitine (reversible) (No3)
   0.0057438 prot_Q92523 [extracellular] + pmet_C142CPT1_REV [cytosol] → L-carnitine [cytosol] + Tetradecadienoyl Coenzyme A [cytosol]
   Genes: CPT1B

583. Production of Tetradecadienoylcarnitine (No2)
   0.0057438 prot_Q8TCG5 [extracellular] + pmet_C142CPT1 [cytosol] → CoA [cytosol] + Tetradecadienoyl Carnitine [cytosol]
   Genes: CPT1C

584. Production of Tetradecadienoylcarnitine (No3)
   0.0057438 prot_Q92523 [extracellular] + pmet_C142CPT1 [cytosol] → CoA [cytosol] + Tetradecadienoyl Carnitine [cytosol]
   Genes: CPT1B

585. Production of 3-Hydroxytetradecenoyl Carnitine (reversible) (No2)
   0.0057438 prot_Q8TCG5 [extracellular] + pmet_C141OHc_REV [cytosol] → L-carnitine [cytosol] + 3-Hydroxy Tetradecenoyl-7 Coenzyme A [cytosol]
   Genes: CPT1C

586. Production of 3-Hydroxytetradecenoyl Carnitine (reversible) (No3)
   0.0057438 prot_Q92523 [extracellular] + pmet_C141OHc_REV [cytosol] → L-carnitine [cytosol] + 3-Hydroxy Tetradecenoyl-7 Coenzyme A [cytosol]
   Genes: CPT1B

587. Production of 3-Hydroxytetradecenoyl Carnitine (No2)
   0.0057438 prot_Q8TCG5 [extracellular] + pmet_C141OHc [cytosol] → CoA [cytosol] + 3-Hydroxy Tetradecenoyl-7-Carnitine [cytosol]
   Genes: CPT1C

588. Production of 3-Hydroxytetradecenoyl Carnitine (No3)
   0.0057438 prot_Q92523 [extracellular] + pmet_C141OHc [cytosol] → CoA [cytosol] + 3-Hydroxy Tetradecenoyl-7-Carnitine [cytosol]
   Genes: CPT1B

589. Production of Myristoylcarnitine (reversible) (No2)
   0.0057438 prot_Q8TCG5 [extracellular] + pmet_C140CPT1_REV [cytosol] → L-carnitine [cytosol] + myristoyl-CoA [cytosol]
   Genes: CPT1C

590. Production of Myristoylcarnitine (reversible) (No3)
   0.0057438 prot_Q92523 [extracellular] + pmet_C140CPT1_REV [cytosol] → L-carnitine [cytosol] + myristoyl-CoA [cytosol]
   Genes: CPT1B

591. Production of Myristoylcarnitine (No2)
   0.0057438 prot_Q8TCG5 [extracellular] + pmet_C140CPT1 [cytosol] → CoA [cytosol] + tetradecenoylcarnitine(5) [cytosol]
   Genes: CPT1C

592. Production of Myristoylcarnitine (No3)
   0.0057438 prot_Q92523 [extracellular] + pmet_C140CPT1 [cytosol] → CoA [cytosol] + tetradecenoylcarnitine(5) [cytosol]
   Genes: CPT1B

593. Production of 3-Ohdodecanoylcarnitinec (reversible) (No2)
   0.0057438 prot_Q8TCG5 [extracellular] + pmet_C12OHc_REV [cytosol] → L-carnitine [cytosol] + (S)-3-hydroxydodecanoyl-CoA [cytosol]
   Genes: CPT1C

594. Production of 3-Ohdodecanoylcarnitinec (reversible) (No3)
   0.0057438 prot_Q92523 [extracellular] + pmet_C12OHc_REV [cytosol] → L-carnitine [cytosol] + (S)-3-hydroxydodecanoyl-CoA [cytosol]
   Genes: CPT1B

595. Production of 3-Ohdodecanoylcarnitinec (No2)
   0.0057438 prot_Q8TCG5 [extracellular] + pmet_C12OHc [cytosol] → CoA [cytosol] + 3-Hydroxydodecanoylcarnitine [cytosol]
   Genes: CPT1C

596. Production of 3-Ohdodecanoylcarnitinec (No3)
   0.0057438 prot_Q92523 [extracellular] + pmet_C12OHc [cytosol] → CoA [cytosol] + 3-Hydroxydodecanoylcarnitine [cytosol]
   Genes: CPT1B

597. Production of Dodecanoylcarnitine (reversible) (No2)
   0.0057438 prot_Q8TCG5 [extracellular] + pmet_C120CPT1_REV [cytosol] → lauroyl-CoA [cytosol] + L-carnitine [cytosol]
   Genes: CPT1C

598. Production of Dodecanoylcarnitine (reversible) (No3)
   0.0057438 prot_Q92523 [extracellular] + pmet_C120CPT1_REV [cytosol] → lauroyl-CoA [cytosol] + L-carnitine [cytosol]
   Genes: CPT1B

599. Production of Dodecanoylcarnitine (No2)
   0.0057438 prot_Q8TCG5 [extracellular] + pmet_C120CPT1 [cytosol] → CoA [cytosol] + Lauroyl Carnitine [cytosol]
   Genes: CPT1C

600. Production of Dodecanoylcarnitine (No3)
   0.0057438 prot_Q92523 [extracellular] + pmet_C120CPT1 [cytosol] → CoA [cytosol] + Lauroyl Carnitine [cytosol]
   Genes: CPT1B

601. Production of 3-Ohdecanoylcarnitinec (reversible) (No2)
   0.0057438 prot_Q8TCG5 [extracellular] + pmet_C10OHc_REV [cytosol] → L-carnitine [cytosol] + (S)-hydroxydecanoyl-CoA [cytosol]
   Genes: CPT1C

602. Production of 3-Ohdecanoylcarnitinec (reversible) (No3)
   0.0057438 prot_Q92523 [extracellular] + pmet_C10OHc_REV [cytosol] → L-carnitine [cytosol] + (S)-hydroxydecanoyl-CoA [cytosol]
   Genes: CPT1B

603. Production of 3-Ohdecanoylcarnitinec (No2)
   0.0057438 prot_Q8TCG5 [extracellular] + pmet_C10OHc [cytosol] → CoA [cytosol] + 3-Hydroxydecanoylcarnitine [cytosol]
   Genes: CPT1C

604. Production of 3-Ohdecanoylcarnitinec (No3)
   0.0057438 prot_Q92523 [extracellular] + pmet_C10OHc [cytosol] → CoA [cytosol] + 3-Hydroxydecanoylcarnitine [cytosol]
   Genes: CPT1B

605. Production of Sebacoylcarnitine (reversible) (No2)
   0.0057438 prot_Q8TCG5 [extracellular] + pmet_C10DCc_REV [cytosol] → L-carnitine [cytosol] + Sebacoyl Coenzyme A [cytosol]
   Genes: CPT1C

606. Production of Sebacoylcarnitine (reversible) (No3)
   0.0057438 prot_Q92523 [extracellular] + pmet_C10DCc_REV [cytosol] → L-carnitine [cytosol] + Sebacoyl Coenzyme A [cytosol]
   Genes: CPT1B

607. Production of Sebacoylcarnitine (No2)
   0.0057438 prot_Q8TCG5 [extracellular] + pmet_C10DCc [cytosol] → CoA [cytosol] + Sebacoyl Carnitine [cytosol]
   Genes: CPT1C

608. Production of Sebacoylcarnitine (No3)
   0.0057438 prot_Q92523 [extracellular] + pmet_C10DCc [cytosol] → CoA [cytosol] + Sebacoyl Carnitine [cytosol]
   Genes: CPT1B

609. Production of Decanoylcarnitine (reversible) (No2)
   0.0057438 prot_Q8TCG5 [extracellular] + pmet_C100CPT1_REV [cytosol] → decanoyl-CoA [cytosol] + L-carnitine [cytosol]
   Genes: CPT1C

610. Production of Decanoylcarnitine (reversible) (No3)
   0.0057438 prot_Q92523 [extracellular] + pmet_C100CPT1_REV [cytosol] → decanoyl-CoA [cytosol] + L-carnitine [cytosol]
   Genes: CPT1B

611. Production of Decanoylcarnitine (No2)
   0.0057438 prot_Q8TCG5 [extracellular] + pmet_C100CPT1 [cytosol] → CoA [cytosol] + Decanoyl Carnitine [cytosol]
   Genes: CPT1C

612. Production of Decanoylcarnitine (No3)
   0.0057438 prot_Q92523 [extracellular] + pmet_C100CPT1 [cytosol] → CoA [cytosol] + Decanoyl Carnitine [cytosol]
   Genes: CPT1B

613. Carnitine Fatty-Acyl Transferase (reversible) (No2)
   0.0057438 prot_Q8TCG5 [extracellular] + pmet_RTOTALCRNCPT1_REV [cytosol] → L-carnitine [cytosol] + R Total Coenzyme A [cytosol]
   Genes: CPT1C

614. Carnitine Fatty-Acyl Transferase (reversible) (No3)
   0.0057438 prot_Q92523 [extracellular] + pmet_RTOTALCRNCPT1_REV [cytosol] → L-carnitine [cytosol] + R Total Coenzyme A [cytosol]
   Genes: CPT1B

615. Carnitine Fatty-Acyl Transferase (No2)
   0.0057438 prot_Q8TCG5 [extracellular] + pmet_RTOTALCRNCPT1 [cytosol] → CoA [cytosol] + R Total Carnitine [cytosol]
   Genes: CPT1C

616. Carnitine Fatty-Acyl Transferase (No3)
   0.0057438 prot_Q92523 [extracellular] + pmet_RTOTALCRNCPT1 [cytosol] → CoA [cytosol] + R Total Carnitine [cytosol]
   Genes: CPT1B

617. Carnitine Fatty-Acyl Transferase (reversible) (No2)
   0.0057438 prot_Q8TCG5 [extracellular] + pmet_RTOTAL3CRNCPT1_REV [cytosol] → L-carnitine [cytosol] + R Total 3 Coenzyme A [cytosol]
   Genes: CPT1C

618. Carnitine Fatty-Acyl Transferase (reversible) (No3)
   0.0057438 prot_Q92523 [extracellular] + pmet_RTOTAL3CRNCPT1_REV [cytosol] → L-carnitine [cytosol] + R Total 3 Coenzyme A [cytosol]
   Genes: CPT1B

619. Carnitine Fatty-Acyl Transferase (No2)
   0.0057438 prot_Q8TCG5 [extracellular] + pmet_RTOTAL3CRNCPT1 [cytosol] → CoA [cytosol] + R Total 3 Carnitine [cytosol]
   Genes: CPT1C

620. Carnitine Fatty-Acyl Transferase (No3)
   0.0057438 prot_Q92523 [extracellular] + pmet_RTOTAL3CRNCPT1 [cytosol] → CoA [cytosol] + R Total 3 Carnitine [cytosol]
   Genes: CPT1B

621. Carnitine Fatty-Acyl Transferase (reversible) (No2)
   0.0057438 prot_Q8TCG5 [extracellular] + pmet_RTOTAL2CRNCPT1_REV [cytosol] → L-carnitine [cytosol] + R Total 2 Coenzyme A [cytosol]
   Genes: CPT1C

622. Carnitine Fatty-Acyl Transferase (reversible) (No3)
   0.0057438 prot_Q92523 [extracellular] + pmet_RTOTAL2CRNCPT1_REV [cytosol] → L-carnitine [cytosol] + R Total 2 Coenzyme A [cytosol]
   Genes: CPT1B

623. Carnitine Fatty-Acyl Transferase (No2)
   0.0057438 prot_Q8TCG5 [extracellular] + pmet_RTOTAL2CRNCPT1 [cytosol] → CoA [cytosol] + R Total 2 Carnitine [cytosol]
   Genes: CPT1C

624. Carnitine Fatty-Acyl Transferase (No3)
   0.0057438 prot_Q92523 [extracellular] + pmet_RTOTAL2CRNCPT1 [cytosol] → CoA [cytosol] + R Total 2 Carnitine [cytosol]
   Genes: CPT1B

625. Carnitine O-Palmitoyltransferase (reversible) (No2)
   0.0057438 prot_Q8TCG5 [extracellular] + pmet_LNLNCACPT1_REV [cytosol] → L-carnitine [cytosol] + linolenoyl-CoA [cytosol]
   Genes: CPT1C

626. Carnitine O-Palmitoyltransferase (reversible) (No3)
   0.0057438 prot_Q92523 [extracellular] + pmet_LNLNCACPT1_REV [cytosol] → L-carnitine [cytosol] + linolenoyl-CoA [cytosol]
   Genes: CPT1B

627. Carnitine O-Palmitoyltransferase (No2)
   0.0057438 prot_Q8TCG5 [extracellular] + pmet_LNLNCACPT1 [cytosol] → CoA [cytosol] + Alpha-Linolenyl Carnitine [cytosol]
   Genes: CPT1C

628. Carnitine O-Palmitoyltransferase (No3)
   0.0057438 prot_Q92523 [extracellular] + pmet_LNLNCACPT1 [cytosol] → CoA [cytosol] + Alpha-Linolenyl Carnitine [cytosol]
   Genes: CPT1B

629. Carnitine O-Palmitoyltransferase (reversible) (No2)
   0.0057438 prot_Q8TCG5 [extracellular] + pmet_ELAIDCPT1_REV [cytosol] → (2E)-octadecenoyl-CoA [cytosol] + L-carnitine [cytosol]
   Genes: CPT1C

630. Carnitine O-Palmitoyltransferase (reversible) (No3)
   0.0057438 prot_Q92523 [extracellular] + pmet_ELAIDCPT1_REV [cytosol] → (2E)-octadecenoyl-CoA [cytosol] + L-carnitine [cytosol]
   Genes: CPT1B

631. Carnitine O-Palmitoyltransferase (No2)
   0.0057438 prot_Q8TCG5 [extracellular] + pmet_ELAIDCPT1 [cytosol] → (9E)-octadecenoylcarnitine [cytosol] + CoA [cytosol]
   Genes: CPT1C

632. Carnitine O-Palmitoyltransferase (No3)
   0.0057438 prot_Q92523 [extracellular] + pmet_ELAIDCPT1 [cytosol] → (9E)-octadecenoylcarnitine [cytosol] + CoA [cytosol]
   Genes: CPT1B

633. Transport of Octadecenoyl Coenzyme A into Mitochondrial Matrix (reversible) (No2)
   0.0057438 prot_Q8TCG5 [extracellular] + pmet_C181CPT1_REV [cytosol] → L-carnitine [cytosol] + oleoyl-CoA [cytosol]
   Genes: CPT1C

634. Transport of Octadecenoyl Coenzyme A into Mitochondrial Matrix (reversible) (No3)
   0.0057438 prot_Q92523 [extracellular] + pmet_C181CPT1_REV [cytosol] → L-carnitine [cytosol] + oleoyl-CoA [cytosol]
   Genes: CPT1B

635. Transport of Octadecenoyl Coenzyme A into Mitochondrial Matrix (No2)
   0.0057438 prot_Q8TCG5 [extracellular] + pmet_C181CPT1 [cytosol] → CoA [cytosol] + octadecenoylcarnitine(5) [cytosol]
   Genes: CPT1C

636. Transport of Octadecenoyl Coenzyme A into Mitochondrial Matrix (No3)
   0.0057438 prot_Q92523 [extracellular] + pmet_C181CPT1 [cytosol] → CoA [cytosol] + octadecenoylcarnitine(5) [cytosol]
   Genes: CPT1B

637. Carnitine O-Palmitoyltransferase (reversible) (No2)
   0.0057438 prot_Q8TCG5 [extracellular] + pmet_C161CPT12_REV [cytosol] → L-carnitine [cytosol] + (2E)-hexadecenoyl-CoA [cytosol]
   Genes: CPT1C

638. Carnitine O-Palmitoyltransferase (reversible) (No3)
   0.0057438 prot_Q92523 [extracellular] + pmet_C161CPT12_REV [cytosol] → L-carnitine [cytosol] + (2E)-hexadecenoyl-CoA [cytosol]
   Genes: CPT1B

639. Carnitine O-Palmitoyltransferase (No2)
   0.0057438 prot_Q8TCG5 [extracellular] + pmet_C161CPT12 [cytosol] → CoA [cytosol] + hexadecenoylcarnitine(9) [cytosol]
   Genes: CPT1C

640. Carnitine O-Palmitoyltransferase (No3)
   0.0057438 prot_Q92523 [extracellular] + pmet_C161CPT12 [cytosol] → CoA [cytosol] + hexadecenoylcarnitine(9) [cytosol]
   Genes: CPT1B

641. Production of Isovalerylcarnitine (reversible) (No2)
   0.0057438 prot_Q8TCG5 [extracellular] + pmet_C50CPT1_REV [cytosol] → L-carnitine [cytosol] + isovaleryl-CoA [cytosol]
   Genes: CPT1C

642. Production of Isovalerylcarnitine (reversible) (No3)
   0.0057438 prot_Q92523 [extracellular] + pmet_C50CPT1_REV [cytosol] → L-carnitine [cytosol] + isovaleryl-CoA [cytosol]
   Genes: CPT1B

643. Production of Isovalerylcarnitine (No2)
   0.0057438 prot_Q8TCG5 [extracellular] + pmet_C50CPT1 [cytosol] → CoA [cytosol] + Isovaleryl Carnitine [cytosol]
   Genes: CPT1C

644. Production of Isovalerylcarnitine (No3)
   0.0057438 prot_Q92523 [extracellular] + pmet_C50CPT1 [cytosol] → CoA [cytosol] + Isovaleryl Carnitine [cytosol]
   Genes: CPT1B

645. Fatty-Acid- Coenzyme A Ligase (Butanoate), Mitochondrial (No1)
   ATP [mitochondria] + CoA [mitochondria] + butyrate [mitochondria] + 4.5914e-06 prot_Q08AH1 [extracellular] → AMP [mitochondria] + butyryl-CoA [mitochondria] + PPi [mitochondria]
   Genes: ACSM1

646. Beta Oxidation of Long Chain Fatty Acid (arm)
   CoA + FAD + H2O + NAD+ + stearoyl-CoA → pmet_FAOXC180  (mitochondria)
   Genes: ACADM or ACADS

647. Beta Oxidation of Long Chain Fatty Acid (No1)
   1.4468e-05 prot_P11310 [extracellular] + pmet_FAOXC180 [mitochondria] → acetyl-CoA [mitochondria] + FADH2 [mitochondria] + H+ [mitochondria] + NADH [mitochondria] + palmitoyl-CoA [mitochondria]
   Genes: ACADM

648. Beta Oxidation of Long Chain Fatty Acid (No2)
   6.825e-06 prot_P16219 [extracellular] + pmet_FAOXC180 [mitochondria] → acetyl-CoA [mitochondria] + FADH2 [mitochondria] + H+ [mitochondria] + NADH [mitochondria] + palmitoyl-CoA [mitochondria]
   Genes: ACADS

649. Beta Oxidation of Fatty Acid (arm)
   5 CoA + 3 FAD + 5 H2O + linoleoyl-CoA + 5 NAD+ → pmet_FAOXC182806m  (mitochondria)
   Genes: ACADM or ACADS

650. Beta Oxidation of Fatty Acid (No1)
   1.4468e-05 prot_P11310 [extracellular] + pmet_FAOXC182806m [mitochondria] → 5 acetyl-CoA [mitochondria] + 3 FADH2 [mitochondria] + 5 H+ [mitochondria] + 5 NADH [mitochondria] + octanoyl-CoA [mitochondria]
   Genes: ACADM

651. Beta Oxidation of Fatty Acid (No2)
   6.825e-06 prot_P16219 [extracellular] + pmet_FAOXC182806m [mitochondria] → 5 acetyl-CoA [mitochondria] + 3 FADH2 [mitochondria] + 5 H+ [mitochondria] + 5 NADH [mitochondria] + octanoyl-CoA [mitochondria]
   Genes: ACADS

652. Beta Oxidation of Fatty Acid (arm)
   (6Z,9Z)-octadecadienoyl-CoA + 5 CoA + 3 FAD + 5 H2O + 5 NAD+ → pmet_FAOXC18280m  (mitochondria)
   Genes: ACADM or ACADS

653. Beta Oxidation of Fatty Acid (No1)
   1.4468e-05 prot_P11310 [extracellular] + pmet_FAOXC18280m [mitochondria] → 5 acetyl-CoA [mitochondria] + 3 FADH2 [mitochondria] + 5 H+ [mitochondria] + 5 NADH [mitochondria] + octanoyl-CoA [mitochondria]
   Genes: ACADM

654. Beta Oxidation of Fatty Acid (No2)
   6.825e-06 prot_P16219 [extracellular] + pmet_FAOXC18280m [mitochondria] → 5 acetyl-CoA [mitochondria] + 3 FADH2 [mitochondria] + 5 H+ [mitochondria] + 5 NADH [mitochondria] + octanoyl-CoA [mitochondria]
   Genes: ACADS

655. Beta Oxidation of Fatty Acid (arm)
   CoA + dihomo-gamma-linolenoyl-CoA + FAD + H2O + NAD+ → pmet_FAOXC2031836m  (mitochondria)
   Genes: ACADM or ACADS

656. Beta Oxidation of Fatty Acid (No1)
   1.4468e-05 prot_P11310 [extracellular] + pmet_FAOXC2031836m [mitochondria] → acetyl-CoA [mitochondria] + FADH2 [mitochondria] + gamma-linolenoyl-CoA [mitochondria] + H+ [mitochondria] + NADH [mitochondria]
   Genes: ACADM

657. Beta Oxidation of Fatty Acid (arm)
   5 CoA + gamma-linolenoyl-CoA + 5 H2O + 5 NAD+ + 2 O2 → pmet_FAOXC183806m  (mitochondria)
   Genes: ACADM or ACADS

658. Beta Oxidation of Fatty Acid (No1)
   1.4468e-05 prot_P11310 [extracellular] + pmet_FAOXC183806m [mitochondria] → 5 acetyl-CoA [mitochondria] + 5 H+ [mitochondria] + 2 H2O2 [mitochondria] + 5 NADH [mitochondria] + octanoyl-CoA [mitochondria]
   Genes: ACADM

659. Beta Oxidation of Fatty Acid (No2)
   6.825e-06 prot_P16219 [extracellular] + pmet_FAOXC183806m [mitochondria] → 5 acetyl-CoA [mitochondria] + 5 H+ [mitochondria] + 2 H2O2 [mitochondria] + 5 NADH [mitochondria] + octanoyl-CoA [mitochondria]
   Genes: ACADS

660. Fatty Acid Beta Oxidation (C18:3->C16:3), Mitochondrial (arm)
   CoA + FAD + gamma-linolenoyl-CoA + H2O + NAD+ → pmet_FAOXC183C163Gm  (mitochondria)
   Genes: ACADVL or HADHA or HADHB

661. Fatty Acid Beta Oxidation (C18:3->C16:3), Mitochondrial (No1)
   6.825e-06 prot_P49748 [extracellular] + pmet_FAOXC183C163Gm [mitochondria] → acetyl-CoA [mitochondria] + FADH2 [mitochondria] + H+ [mitochondria] + NADH [mitochondria] + 4,7,10-Hexadecatrienoyl Coenzyme A [mitochondria]
   Genes: ACADVL

662. Fatty Acid Beta Oxidation (C16:3->C16:4), Mitochondrial (No1)
   FAD [mitochondria] + 4,7,10-Hexadecatrienoyl Coenzyme A [mitochondria] + 6.825e-06 prot_P49748 [extracellular] → FADH2 [mitochondria] + 2,4,7,10-Hexadecatetraenoyl Coenzyme A [mitochondria]
   Genes: ACADVL

663. Fatty Acid Beta Oxidation (C16:4->C16:3), Mitochondrial (No1)
   H+ [mitochondria] + NADPH [mitochondria] + 2,4,7,10-Hexadecatetraenoyl Coenzyme A [mitochondria] + 2.924e-05 prot_Q16698 [extracellular] → NADP+ [mitochondria] + 3,7,10-Hexadecatrienoyl Coenzyme A [mitochondria]
   Genes: DECR1

664. Isomerization (C16:3), Mitochondrial (No1)
   3,7,10-Hexadecatrienoyl Coenzyme A [mitochondria] + 1.0175e-05 prot_P42126 [extracellular] → 2,7,10-Hexadecatrienoyl Coenzyme A [mitochondria]
   Genes: ECI1

665. Fatty Acid Beta Oxidation (C16:3->C14:2), Mitochondrial (arm)
   CoA + H2O + NAD+ + 2,7,10-Hexadecatrienoyl Coenzyme A → pmet_FAOXC163GC142m  (mitochondria)
   Genes: HADHA or HADHB

666. Fatty Acid Beta Oxidation (C16:3->C14:2), Mitochondrial (No1)
   2.3837e-06 prot_P40939 [extracellular] + pmet_FAOXC163GC142m [mitochondria] → acetyl-CoA [mitochondria] + H+ [mitochondria] + NADH [mitochondria] + 5,8-Tetradecadienoyl Coenzyme A [mitochondria]
   Genes: HADHA

667. Fatty Acid Beta Oxidation (C14:2->C12:2), Mitochondrial (arm)
   CoA + FAD + H2O + NAD+ + 5,8-Tetradecadienoyl Coenzyme A → pmet_FAOXC142C122m  (mitochondria)
   Genes: ACADVL or HADHA or HADHB

668. Fatty Acid Beta Oxidation (C14:2->C12:2), Mitochondrial (No1)
   6.825e-06 prot_P49748 [extracellular] + pmet_FAOXC142C122m [mitochondria] → acetyl-CoA [mitochondria] + FADH2 [mitochondria] + H+ [mitochondria] + NADH [mitochondria] + 3,6-Dodecadienoyl Coenzyme A [mitochondria]
   Genes: ACADVL

669. Isomerization (C12:2), Mitochondrial (No1)
   3,6-Dodecadienoyl Coenzyme A [mitochondria] + 1.0175e-05 prot_P42126 [extracellular] → 2,6-Dodecadienoyl Coenzyme A [mitochondria]
   Genes: ECI1

670. Fatty Acid Beta Oxidation (C12:2->C10:1), Mitochondrial (arm)
   CoA + H2O + NAD+ + 2,6-Dodecadienoyl Coenzyme A → pmet_FAOXC122C101m  (mitochondria)
   Genes: ECHS1 or HADH or ACAA2

671. Fatty Acid Beta Oxidation (C12:2->C10:1), Mitochondrial (No1)
   4.9017e-08 prot_P30084 [extracellular] + pmet_FAOXC122C101m [mitochondria] → 4-cis-decenoyl-CoA [mitochondria] + acetyl-CoA [mitochondria] + H+ [mitochondria] + NADH [mitochondria]
   Genes: ECHS1

672. Acyl Coenzyme A Oxidase (No1)
   4-cis-decenoyl-CoA [mitochondria] + O2 [mitochondria] + 12.8601 prot_Q15067 [extracellular] → 2-trans-4-cis-decadienoyl-CoA [mitochondria] + H2O2 [mitochondria]
   Genes: ACOX1

673. Reduction (C10:2->C10:1), Mitochondrial (No1)
   2-trans-4-cis-decadienoyl-CoA [mitochondria] + H+ [mitochondria] + NADPH [mitochondria] + 2.924e-05 prot_Q16698 [extracellular] → NADP+ [mitochondria] + trans-3-decenoyl-CoA [mitochondria]
   Genes: DECR1

674. Fatty Acid Beta Oxidation (C12:2->C10:1), Mitochondrial (No2)
   1.5288e-07 prot_Q16836 [extracellular] + pmet_FAOXC122C101m [mitochondria] → 4-cis-decenoyl-CoA [mitochondria] + acetyl-CoA [mitochondria] + H+ [mitochondria] + NADH [mitochondria]
   Genes: HADH

675. Fatty Acid Beta Oxidation (C12:2->C10:1), Mitochondrial (No3)
   1.8769e-05 prot_P42765 [extracellular] + pmet_FAOXC122C101m [mitochondria] → 4-cis-decenoyl-CoA [mitochondria] + acetyl-CoA [mitochondria] + H+ [mitochondria] + NADH [mitochondria]
   Genes: ACAA2